One subsystem of YL58 (AGStecher/OMM12-Resource), a genome-scale metabolic model of Blautia producta: 3 reactions and 2 genes.

1. L-Phenylalanine:2-oxoglutarate aminotransferase, EC 2.6.1.1, 2.6.1.57, 2.6.1.27
   2-Oxoglutarate + L-Phenylalanine <=> L-Glutamate + Phenylpyruvate  (cytosol)
   Genes: QQQ92726_1

2. (S)-Lactate:NAD+ oxidoreductase, EC 1.1.1.27
   NAD + L-Lactate <=> H+ + Pyruvate + NADH  (cytosol)
   Genes: QQQ94840_1

3. 3-Mercaptolactate:NAD+ oxidoreductase, EC 1.1.1.27
   NAD + 3-Mercaptolactate <=> H+ + NADH + Mercaptopyruvate  (cytosol)
   Genes: QQQ94840_1

Genes: QQQ92726_1, QQQ94840_1

Subsystem: L-histidine degradation V